One subsystem of Lactobacillus rhamnosus strain HCT70 (Tjmoutinho/Lactobacillus), a genome-scale metabolic model of Lacticaseibacillus rhamnosus: 4 reactions and 3 genes.
The model file names no subsystems; reactions are grouped by the subsystem or pathway that their identifiers have in BiGG, VMH, KEGG or MetaCyc, so a group may be only a fragment of its pathway.

1. rxn03366, EC 1.2.1.-
   H2O + NADP + 5-(2'-Formylethyl)-4,6-dihydroxypicolinate ⇌ NADPH + 2 H+ + 5-(2'-Carboxyethyl)-4,6-dihydroxypicolinate  (cytosol)
   Genes: 47715_._207_._peg_._745

2. rxn03365, EC 1.2.1.-
   H2O + NAD + 5-(2'-Formylethyl)-4,6-dihydroxypicolinate ⇌ NADH + 2 H+ + 5-(2'-Carboxyethyl)-4,6-dihydroxypicolinate  (cytosol)
   Genes: 47715_._207_._peg_._745

3. 2-oxoadipate dehydrogenase complex, EC 1.2.4.2, 1.8.1.4, 2.3.1.61
   NAD + CoA + H+ + 2-Oxoadipate ⇌ NADH + CO2 + Glutaryl-CoA  (cytosol)
   Genes: 47715_._207_._peg_._10

4. Indole-3-acetamide amidohydrolase, EC 3.5.1.4
   H2O + Indole-3-acetamide → NH3 + Indoleacetate  (cytosol)
   Genes: 47715_._207_._peg_._856

Genes: 47715_._207_._peg_._745, 47715_._207_._peg_._10, 47715_._207_._peg_._856

Subsystem: Tryptophan metabolism